De Novo Triacylglycerol Biosynthesis TG(a-21:0/i-19:0/i-20:0) (SMP0110653, PW111696)

Organism: Bos taurus
Category: Metabolite Pathway / Metabolic
Propagated by homology from SMP0038615

Reactions
1. NADH + Dihydroxyacetone phosphate + Hydrogen Ion => NAD + Glycerol 3-phosphate; catalyst: Glycerol-3-phosphate dehydrogenase [NAD(+)], cytoplasmic (GPD1)
2. Anteisoheneicosanoyl-CoA + Glycerol 3-phosphate => Coenzyme A + LPA(a-21:0/0:0); catalyst: Dihydroxyacetone phosphate acyltransferase (GNPAT)
3. Transport: LPA(a-21:0/0:0) [Mitochondrial Outer Membrane] => LPA(a-21:0/0:0) [Endoplasmic Reticulum Membrane]
4. Isononadecanoyl-CoA + LPA(a-21:0/0:0) => Coenzyme A + PA(a-21:0/i-19:0); catalyst: 1-acyl-sn-glycerol-3-phosphate acyltransferase alpha (AGPAT1)
5. Water + PA(a-21:0/i-19:0) => DG(a-21:0/i-19:0/0:0) + Phosphate; catalyst: Lipin 1 (LPIN1)
6. DG(a-21:0/i-19:0/0:0) + Isoeicosanoyl-CoA => Coenzyme A + TG(a-21:0/i-19:0/i-20:0); catalyst: Diacylglycerol O-acyltransferase 1 (DGAT1)

Linked pathways
Glycolysis via Dihydroxyacetone phosphate

Proteins
Glycerol-3-phosphate dehydrogenase [NAD(+)], cytoplasmic (GPD1, Q5EA88); Dihydroxyacetone phosphate acyltransferase (GNPAT, A4IF87); Lipin 1 (LPIN1, E1BPE8); Diacylglycerol O-acyltransferase 1 (DGAT1, Q8MK44); 1-acyl-sn-glycerol-3-phosphate acyltransferase alpha (AGPAT1, Q95JH2)

Metabolites
Anteisoheneicosanoyl-CoA; Coenzyme A; DG(a-21:0/i-19:0/0:0); Dihydroxyacetone phosphate; Glycerol 3-phosphate; Hydrogen Ion; Isoeicosanoyl-CoA; Isononadecanoyl-CoA; LPA(a-21:0/0:0); NAD; NADH; PA(a-21:0/i-19:0); Phosphate; TG(a-21:0/i-19:0/i-20:0); Water

Summary
A triglyceride (TG, triacylglycerol, TAG, or triacylglyceride) is an ester derived from glycerol and three fatty acids. Triglycerides are the main constituents of body fat in humans and other animals, as well as vegetable fat. They are also present in the blood to enable the bidirectional transference of adipose fat and blood glucose from the liver, and are a major component of human skin oils (Wikipedia). De novo biosynthesis of triglycerides is also known as the phosphatidic acid pathway, and it is mainly associated with the liver and adipose tissue. All membrane-localized enzymes are coloured dark green in the image. First, dihydroxyacetone phosphate (or glycerone phosphate) from glycolysis is used by the cytosolic enzyme glycerol-3-phosphate dehydrogenase [NAD(+)] to synthesize sn-glycerol 3-phosphate. Second, the mitochondrial outer membrane enzyme glycerol-3-phosphate acyltransferase esterifies an acyl-group to the sn-1 position of sn-glycerol 3-phosphate to form 1-acyl-sn-glycerol 3-phosphate (lysophosphatidic acid or LPA). The next three steps are localized to the endoplasmic reticulum membrane. The enzyme 1-acyl-sn-glycerol-3-phosphate acyltransferase converts LPA into phosphatidic acid (1,2-diacyl-sn-glycerol 3-phosphate) by esterifying an acyl-group to the sn-2 position of the glycerol backbone. Next, magnesium-dependent phosphatidate phosphatase catalyzes the conversion of phosphatidic acid into diacylglycerol. Last, the enzyme diacylglycerol O-acyltransferase synthesizes triacylglycerol from diacylglycerol and a fatty acyl-CoA.

References
PMID 8944226, PMID 16305752, PMID 11860120, PMID 19393038, PMID 11827942, PMID 12077321